AGORA2 Helicobacter pylori NQ4191: Unassigned
Organism: Helicobacter pylori NQ4191
4 reactions and 3 genes.
Reactions are grouped by the subsystem they have in other AGORA2 strains.

- ATP + H+ + Propionate -> Propinol adenylate + Diphosphate in the cytoplasm. Propanoate:CoA ligase (AMP-forming) irreversible, encoded by HPNQ4191_RS06730 or WP_001175438.1.
- Propinol adenylate + CoA <-> AMP + H+ + Propanoyl-CoA in the cytoplasm. Propinol Adenylate:Coa Ligase (AMP-Forming) Ec:6.2.1.17 Ec:6.2.1.1, encoded by WP_001175438.1 or HPNQ4191_RS06730. MetaNetX MNXR5630.
- Isocitrate + NADP+ <-> oxalatosuccinate(3-) + H+ + NADPH in the cytoplasm. Isocitrate:NADP+ Oxidoreductase (Decarboxylating) Ec:1.1.1.42, encoded by HPNQ4191_RS07595. KEGG R01899; MetaNetX MNXR105340.
- oxalatosuccinate(3-) + H+ -> 2-Oxoglutarate + CO2 in the cytoplasm. Oxalosuccinate:NADP+ Oxidoreductase (Decarboxylating) Ec:1.1.1.42, encoded by HPNQ4191_RS07595. KEGG R00268; MetaNetX MNXR105305.